A KEGG organism pathway
Organism: Pseudomonas aeruginosa MTB-1 (Prokaryotes > Bacteria > other Gammaproteobacteria > Pseudomonas)
Projected from a reference pathway through KEGG orthologs, so not all of it need apply to this organism.

Reactions
- 5-Oxoproline => L-Glutamate. ATP + 5-Oxoproline + 2 H2O <=> ADP + Orthophosphate + L-Glutamate (R00251, EC 3.5.2.9). Catalysed by 5-oxoprolinase (ATP-hydrolysing) subunit A: U769_02520, U769_14755, U769_24245; 5-oxoprolinase (ATP-hydrolysing) subunit B: U769_14760, U769_24240; 5-oxoprolinase (ATP-hydrolysing) subunit C: U769_14765.
- Glutathione => Cys-Gly + L-Glutamate. Glutathione + H2O <=> Cys-Gly + L-Glutamate (R00494, EC 3.4.19.13). Catalysed by gamma-glutamyltranspeptidase / glutathione hydrolase: U769_00845, U769_01860, U769_19060.
- Glutathione + L-Amino acid => (5-L-Glutamyl)-L-amino acid + Cys-Gly. Glutathione + L-Amino acid <=> Cys-Gly + (5-L-Glutamyl)-L-amino acid (R01262, EC 2.3.2.2). Catalysed by gamma-glutamyltranspeptidase / glutathione hydrolase: U769_00845, U769_01860, U769_19060.
- R-S-Glutathione => R-S-Cysteinylglycine + L-Glutamate. R-S-Glutathione + H2O <=> R-S-Cysteinylglycine + L-Glutamate (R03916, EC 2.3.2.2). Catalysed by gamma-glutamyltranspeptidase / glutathione hydrolase: U769_00845, U769_01860, U769_19060.

The pathway described above: Glutathione metabolism - Pseudomonas aeruginosa MTB-1
KEGG pathway paem00480
Class: Metabolism > Metabolism of other amino acids

Modules complete in this genome
- Glutathione biosynthesis, glutamate => glutathione (M00118)
